Path2Models BMID000000140513: Propanoate metabolism
Organism: Sus scrofa
20 reactions and 25 genes.
The model assigns no subsystems; reactions are grouped by the KEGG pathway of their KEGG reaction, so a group may be only a fragment of its pathway. Arrows are two-way because the pipeline did not curate directions.

1. Acetyl-CoA:acetyl-CoA C-acetyltransferase, EC 2.3.1.16, 2.3.1.9
   CoA + acetoacetyl-CoA(4-) ⇌ 2 acetyl-CoA(4-)  (intracellular)
   Genes: ACAT2 or ACAT1

2. 3-Oxopropanoate:NAD+ oxidoreductase (decarboxylating, CoA-acetylating), EC 1.2.1.-, 1.2.1.18, 1.2.1.27
   CoA + 3-oxopropanoate + NAD(+) ⇌ NADH(2-) + CO(2) + acetyl-CoA(4-)  (intracellular)
   Genes: ALDH6A1

3. 3-Oxopropanoate:NADP+ oxidoreductase (decarboxylating, CoA-acetylating), EC 1.2.1.-, 1.2.1.18
   CO(2) + acetyl-CoA(4-) + NADPH ⇌ CoA + 3-oxopropanoate + NADP(+)  (intracellular)
   Genes: ALDH6A1

4. beta-alanine:2-oxoglutarate aminotransferase, EC 2.6.1.19, 2.6.1.55
   3-oxopropanoate + L-glutamate ⇌ beta-alanine zwitterion + 2-oxoglutarate  (intracellular)
   Genes: ABAT

5. L-Alanine:3-oxopropanoate aminotransferase, EC 2.6.1.18
   3-oxopropanoate + L-alanine zwitterion ⇌ beta-alanine zwitterion + pyruvate  (intracellular)
   Genes: ABAT

6. 3-oxopropanoate:NADP+ oxidoreductase (CoA-malonylating), EC 1.2.1.-, 1.2.1.18, 1.2.1.75
   H(+) + malonyl-CoA(5-) + NADPH ⇌ CoA + 3-oxopropanoate + NADP(+)  (intracellular)
   Genes: ALDH6A1

7. Acetyl-CoA:carbon-dioxide ligase (ADP-forming), EC 6.4.1.2
   H(+) + malonyl-CoA(5-) + ADP + phosphate ⇌ acetyl-CoA(4-) + ATP + bicarbonate  (intracellular)
   Genes: ACACB or ACACA

8. Propanoyl-CoA:carbon-dioxide ligase (ADP-forming), EC 6.4.1.3
   H(+) + (S)-methylmalonyl-CoA(5-) + ADP + phosphate ⇌ ATP + bicarbonate + propionyl-CoA(4-)  (intracellular)
   Genes: PCCB or PCCA

9. (S)-Methylmalonate semialdehyde:NAD+ oxidoreductase (CoA-propanoylating), EC 1.2.1.27
   CoA + NAD(+) + (S)-methylmalonate semialdehyde ⇌ NADH(2-) + CO(2) + propionyl-CoA(4-)  (intracellular)
   Genes: ALDH6A1

10. 3-Oxopropanoate:NAD+ oxidoreductase (decarboxylating, CoA-acetylating), EC 1.2.1.18
   H(+) + NADH(2-) + (R)-methylmalonyl-CoA(5-) ⇌ CoA + NAD(+) + (S)-methylmalonate semialdehyde  (intracellular)
   Genes: ALDH6A1

11. 2-Hydroxybutyrate:NAD+ oxidoreductase, EC 1.1.1.27
   H(+) + NADH(2-) + 2-oxobutanoate ⇌ 2-hydroxybutyrate + NAD(+)  (intracellular)
   Genes: LOC100153697 or LDHC or LDHB or LDHA

12. Propionyladenylate:CoA propionyltransferase, EC 6.2.1.1, 6.2.1.17
   H(+) + AMP + propionyl-CoA(4-) ⇌ CoA + propanoyl-AMP(1-)  (intracellular)
   Genes: ACSS3 or ACSS2 or ACSS1

13. ATP:propanoate adenylyltransferase, EC 2.8.3.1, 6.2.1.1, 6.2.1.17
   H(+) + ATP + propionate ⇌ diphosphate(3-) + propanoyl-AMP(1-)  (intracellular)
   Genes: ACSS3 or ACSS2 or ACSS1

14. Propanoyl-CoA:(acceptor) 2,3-oxidoreductase, EC 1.3.8.7, 1.3.99.3
   Electron-transferring flavoprotein + propionyl-CoA(4-) ⇌ a reduced electron-transfer flavoprotein + acryloyl-CoA(4-)  (intracellular)
   Genes: ACADM

15. 3-Hydroxypropionyl-CoA hydro-lyase, EC 4.2.1.116, 4.2.1.17
   H2O + acryloyl-CoA(4-) ⇌ 3-hydroxypropanoyl-CoA(4-)  (intracellular)
   Genes: ECHS1 or HADHA or EHHADH

16. R03158, EC 3.1.2.4
   H(+) + CoA + 3-hydroxypropanoate ⇌ 3-hydroxypropanoyl-CoA(4-) + H2O  (intracellular)
   Genes: HIBCH

17. Succinate:CoA ligase (ADP-forming), EC 6.2.1.4, 6.2.1.5
   ADP + phosphate + succinyl-CoA(5-) ⇌ CoA + succinate(2-) + ATP  (intracellular)
   Genes: SUCLG2 or SUCLG1 or SUCLA2

18. Succinate:CoA ligase (GDP-forming), EC 6.2.1.4
   H(+) + CoA + succinate(2-) + GTP ⇌ GDP(2-) + phosphate + succinyl-CoA(5-)  (intracellular)
   Genes: SUCLG2 or SUCLG1 or SUCLA2

19. (R)-Methylmalonyl-CoA CoA-carbonylmutase, EC 5.4.99.2
   succinyl-CoA(5-) ⇌ (R)-methylmalonyl-CoA(5-)  (intracellular)
   Genes: MMUT

20. Methylmalonyl-CoA epimerase, EC 5.1.99.1
   (R)-methylmalonyl-CoA(5-) ⇌ (S)-methylmalonyl-CoA(5-)  (intracellular)
   Genes: MCEE